A KEGG organism pathway
Organism: Zymomonas mobilis subsp. mobilis ATCC 29191 (Prokaryotes > Bacteria > Alphaproteobacteria > Zymomonas)
Derived from the reference map by orthology, which does not show that the pathway is active here.

[Reaction sequence 1 (genes listed for only part of it)]
(1) IMP => Xanthosine 5'-phosphate. IMP + NAD+ + H2O <=> Xanthosine 5'-phosphate + NADH + H+ (R01130, EC 1.1.1.205). Catalysed by IMP dehydrogenase: ZZ6_0030.
(2) Xanthosine 5'-phosphate => GMP. ATP + Xanthosine 5'-phosphate + Ammonia <=> AMP + Diphosphate + GMP (R01230, EC 6.3.5.2). Catalysed by GMP synthase (glutamine-hydrolysing): ZZ6_0078. Alternatively: ATP + Xanthosine 5'-phosphate + L-Glutamine + H2O <=> AMP + Diphosphate + GMP + L-Glutamate (R01231, EC 6.3.5.2). Catalysed by GMP synthase (glutamine-hydrolysing): ZZ6_0078.
(3) GMP <=> GDP. ATP + GMP <=> ADP + GDP (R00332, EC 2.7.4.8). Catalysed by guanylate kinase: ZZ6_0824.
(4) GDP <=> GTP. Reaction R00330. No gene is listed for this step.

[Reaction sequence 2 (genes listed for only part of it)]
(1) ADP => dADP. dADP + Thioredoxin disulfide + H2O <=> Thioredoxin + ADP (R02017, EC 1.17.4.1). Catalysed by ribonucleoside-diphosphate reductase alpha chain: ZZ6_0277; ribonucleoside-diphosphate reductase beta chain: ZZ6_0815.
(2) dADP <=> dATP. Reaction R01137. No gene is listed for this step.
(3) New starting compound: GDP => dGDP. dGDP + Thioredoxin disulfide + H2O <=> GDP + Thioredoxin (R02019, EC 1.17.4.1). Catalysed by ribonucleoside-diphosphate reductase alpha chain: ZZ6_0277; ribonucleoside-diphosphate reductase beta chain: ZZ6_0815.
(4) dGDP <=> dGTP. Reaction R01857. No gene is listed for this step.
(5) New starting compound: CDP => dCDP. dCDP + Thioredoxin disulfide + H2O <=> Thioredoxin + CDP (R02024, EC 1.17.4.1). Catalysed by ribonucleoside-diphosphate reductase alpha chain: ZZ6_0277; ribonucleoside-diphosphate reductase beta chain: ZZ6_0815.
(6) dCDP <=> dCTP. Reaction R02326. No gene is listed for this step.
(7) New starting compound: UDP <=> dUDP. dUDP + Thioredoxin disulfide + H2O <=> Thioredoxin + UDP (R02018, EC 1.17.4.1). Catalysed by ribonucleoside-diphosphate reductase alpha chain: ZZ6_0277; ribonucleoside-diphosphate reductase beta chain: ZZ6_0815.
(8) dUDP <=> dUTP. Reaction R02331. No gene is listed for this step.

[Reaction sequence 3 (genes listed for only part of it)]
(1) UDP <=> dUDP. Reaction R02018 (ZZ6_0277, ZZ6_0815), as in step 7 of reaction sequence 2.
(2) dUDP <=> dUTP. Reaction R02331. No gene is listed for this step.
(3) dUTP => dUMP. dUTP + H2O <=> dUMP + Diphosphate (R02100, EC 3.6.1.23). Catalysed by dUTP diphosphatase: ZZ6_0141.
(4) dUMP => dTMP. dUMP + 5,10-Methylenetetrahydrofolate <=> Dihydrofolate + dTMP (R02101, EC 2.1.1.45). Catalysed by thymidylate synthase: ZZ6_1368.
(5) dTMP => dTDP. ATP + dTMP <=> ADP + dTDP (R02094, EC 2.7.4.9). Catalysed by dTMP kinase: ZZ6_0231.
(6) dTDP <=> dTTP. Reaction R02093. No gene is listed for this step.

[Reaction sequence 4 (genes listed for only part of it)]
(1) AMP => IMP. Reaction R00181. No gene is listed for this step.
(2) IMP => Inosine. IMP + H2O <=> Inosine + Orthophosphate (R01126, EC 3.1.3.5). Catalysed by 5'/3'-nucleotidase: ZZ6_0322.
(3) From the substrate of step 1: AMP => Adenosine. AMP + H2O <=> Adenosine + Orthophosphate (R00183, EC 3.1.3.5). Catalysed by 5'/3'-nucleotidase: ZZ6_0322.
(4) Adenosine => Inosine. Adenosine + H2O <=> Inosine + Ammonia (R01560, EC 3.5.4.4). Catalysed by adenosine deaminase: ZZ6_0624; purine-nucleoside/S-methyl-5'-thioadenosine phosphorylase / adenosine deaminase: ZZ6_1395.
(5) Inosine <=> Hypoxanthine. Inosine + Orthophosphate <=> Hypoxanthine + alpha-D-Ribose 1-phosphate (R01863, EC 2.4.2.1). Catalysed by purine-nucleoside/S-methyl-5'-thioadenosine phosphorylase / adenosine deaminase: ZZ6_1395.
(6) Hypoxanthine => Xanthine. Reaction R01768 or R01769. No gene is listed for this step.
(7) Xanthine => Urate. Reaction R02103 or R02107. No gene is listed for this step.

[Reaction sequence 5 (genes listed for only part of it)]
(1) IMP => N6-(1,2-Dicarboxyethyl)-AMP. GTP + IMP + L-Aspartate <=> GDP + Orthophosphate + N6-(1,2-Dicarboxyethyl)-AMP (R01135, EC 6.3.4.4). Catalysed by adenylosuccinate synthase: ZZ6_1430.
(2) N6-(1,2-Dicarboxyethyl)-AMP => AMP. N6-(1,2-Dicarboxyethyl)-AMP <=> Fumarate + AMP (R01083, EC 4.3.2.2). Catalysed by adenylosuccinate lyase: ZZ6_0617.
(3) AMP <=> ADP. ATP + AMP <=> 2 ADP (R00127, EC 2.7.4.3). Catalysed by adenylate kinase: ZZ6_0727.
(4) ADP <=> ATP. Reaction R00331. No gene is listed for this step.

[Reaction sequence 6 (genes listed for only part of it)]
(1) UMP <=> UDP. ATP + UMP <=> ADP + UDP (R00158, EC 2.7.4.22). Catalysed by uridylate kinase: ZZ6_0174.
(2) UDP <=> UTP. Reaction R00156. No gene is listed for this step.
(3) UTP => CTP. ATP + UTP + Ammonia <=> ADP + Orthophosphate + CTP (R00571, EC 6.3.4.2). Catalysed by CTP synthase: ZZ6_0800. Alternatively: ATP + UTP + L-Glutamine + H2O <=> ADP + Orthophosphate + CTP + L-Glutamate (R00573, EC 6.3.4.2). Catalysed by CTP synthase: ZZ6_0800.
(4) CTP <=> CDP. Reaction R00570. No gene is listed for this step.

[Reaction sequence 7 (genes listed for only part of it)]
(1) GMP => Guanosine. GMP + H2O <=> Guanosine + Orthophosphate (R01227, EC 3.1.3.5). Catalysed by 5'/3'-nucleotidase: ZZ6_0322.
(2) Guanosine <=> Guanine. Guanosine + Orthophosphate <=> Guanine + alpha-D-Ribose 1-phosphate (R02147, EC 2.4.2.1). Catalysed by purine-nucleoside/S-methyl-5'-thioadenosine phosphorylase / adenosine deaminase: ZZ6_1395.
(3) Guanine => Xanthine. Guanine + H2O <=> Xanthine + Ammonia (R01676, EC 3.5.4.3). Catalysed by guanine deaminase: ZZ6_0362.
(4) Xanthine => Urate. Reaction R02103 or R02107. No gene is listed for this step.

[Further reactions]
* Adenine => Hypoxanthine. Adenine + H2O <=> Hypoxanthine + Ammonia (R01244, EC 3.5.4.2). Catalysed by adenine deaminase: ZZ6_0335.
* dGTP => Deoxyguanosine. dGTP + H2O <=> Deoxyguanosine + Triphosphate (R01856, EC 3.1.5.1). Catalysed by dGTPase: ZZ6_0452, ZZ6_1609.
* dGMP => Deoxyguanosine. dGMP + H2O <=> Deoxyguanosine + Orthophosphate (R01968, EC 3.1.3.5). Catalysed by 5'/3'-nucleotidase: ZZ6_0322.
* dGMP <=> dGDP. ATP + dGMP <=> ADP + dGDP (R02090, EC 2.7.4.8). Catalysed by guanylate kinase: ZZ6_0824.
* UMP => Uridine. UMP + H2O <=> Uridine + Orthophosphate (R00963, EC 3.1.3.5). Catalysed by 5'/3'-nucleotidase: ZZ6_0322.
* CMP => Cytidine. CMP + H2O <=> Cytidine + Orthophosphate (R00511, EC 3.1.3.5). Catalysed by 5'/3'-nucleotidase: ZZ6_0322.
* CMP <=> CDP. ATP + CMP <=> ADP + CDP (R00512, EC 2.7.4.25). Catalysed by CMP/dCMP kinase: ZZ6_1331.
* Cytidine => Uridine. Cytidine + H2O <=> Uridine + Ammonia (R01878, EC 3.5.4.5). Catalysed by cytidine deaminase: ZZ6_0431.
* dUMP => dUDP. ATP + dUMP <=> ADP + dUDP (R02098, EC 2.7.4.9). Catalysed by dTMP kinase: ZZ6_0231.
* dUMP => Deoxyuridine. dUMP + H2O <=> Deoxyuridine + Orthophosphate (R02102, EC 3.1.3.5). Catalysed by 5'/3'-nucleotidase: ZZ6_0322.
* Deoxyuridine => dUMP. ATP + Deoxyuridine <=> ADP + dUMP (R02099, EC 2.7.1.21). Catalysed by thymidine kinase: ZZ6_0713.
* dCMP => Deoxycytidine. dCMP + H2O <=> Deoxycytidine + Orthophosphate (R01664, EC 3.1.3.5). Catalysed by 5'/3'-nucleotidase: ZZ6_0322.
* dCMP <=> dCDP. ATP + dCMP <=> ADP + dCDP (R01665, EC 2.7.4.25). Catalysed by CMP/dCMP kinase: ZZ6_1331.
* Deoxycytidine => Deoxyuridine. Deoxycytidine + H2O <=> Deoxyuridine + Ammonia (R02485, EC 3.5.4.5). Catalysed by cytidine deaminase: ZZ6_0431.
* dCTP => dUTP. dCTP + H2O <=> dUTP + Ammonia (R02325, EC 3.5.4.13). Catalysed by dCTP deaminase: ZZ6_0432.
* dTMP => Thymidine. dTMP + H2O <=> Thymidine + Orthophosphate (R01569, EC 3.1.3.5). Catalysed by 5'/3'-nucleotidase: ZZ6_0322.
* Thymidine => dTMP. ATP + Thymidine <=> ADP + dTMP (R01567, EC 2.7.1.21). Catalysed by thymidine kinase: ZZ6_0713.
* dTTP => dTMP. dTTP + H2O <=> dTMP + Diphosphate (R11323, EC 3.6.1.9, 3.6.1.-). Catalysed by nucleoside triphosphate diphosphatase: ZZ6_0226; nucleoside triphosphate pyrophosphatase: ZZ6_0297, ZZ6_1153.
* Adenosine <=> Adenine. Adenosine + Orthophosphate <=> Adenine + alpha-D-Ribose 1-phosphate (R01561, EC 2.4.2.1). Catalysed by purine-nucleoside/S-methyl-5'-thioadenosine phosphorylase / adenosine deaminase: ZZ6_1395.
* Xanthosine 5'-phosphate => Xanthosine. Xanthosine 5'-phosphate + H2O <=> Xanthosine + Orthophosphate (R02719, EC 3.1.3.5). Catalysed by 5'/3'-nucleotidase: ZZ6_0322.
* ATP => AMP. ATP + H2O <=> AMP + Diphosphate (R00087, EC 3.6.1.9). Catalysed by nucleoside triphosphate diphosphatase: ZZ6_0226.
* ATP => dATP. ATP + Formate <=> dATP + CO2 + H2O (R11634, EC 1.1.98.6). Catalysed by ribonucleoside-triphosphate reductase (formate): ZZ6_0286.
* GTP => GMP. GTP + H2O <=> GMP + Diphosphate (R00426, EC 3.6.1.9). Catalysed by nucleoside triphosphate diphosphatase: ZZ6_0226.
* GTP => dGTP. GTP + Formate <=> dGTP + CO2 + H2O (R11633, EC 1.1.98.6). Catalysed by ribonucleoside-triphosphate reductase (formate): ZZ6_0286.
* UTP => UMP. UTP + H2O <=> UMP + Diphosphate (R00662, EC 3.6.1.9, 3.6.1.-). Catalysed by nucleoside triphosphate diphosphatase: ZZ6_0226; nucleoside triphosphate pyrophosphatase: ZZ6_0297, ZZ6_1153.
* UTP => dUTP. UTP + Formate <=> dUTP + CO2 + H2O (R11635, EC 1.1.98.6). Catalysed by ribonucleoside-triphosphate reductase (formate): ZZ6_0286.
* CTP => CMP. CTP + H2O <=> CMP + Diphosphate (R00515, EC 3.6.1.9, 3.6.1.-). Catalysed by nucleoside triphosphate diphosphatase: ZZ6_0226; nucleoside triphosphate pyrophosphatase: ZZ6_0297, ZZ6_1153.
* CTP => dCTP. CTP + Formate <=> dCTP + CO2 + H2O (R11636, EC 1.1.98.6). Catalysed by ribonucleoside-triphosphate reductase (formate): ZZ6_0286.
* XTP => Xanthosine 5'-phosphate. XTP + H2O <=> Xanthosine 5'-phosphate + Diphosphate (R02720, EC 3.6.1.66). Catalysed by XTP/dITP diphosphohydrolase: ZZ6_1176.
* dITP => 2'-Deoxyinosine 5'-phosphate. dITP + H2O <=> 2'-Deoxyinosine 5'-phosphate + Diphosphate (R03531, EC 3.6.1.66). Catalysed by XTP/dITP diphosphohydrolase: ZZ6_1176.
* 2'-Deoxyinosine 5'-phosphate => Deoxyinosine. 2'-Deoxyinosine 5'-phosphate + H2O <=> Deoxyinosine + Orthophosphate (R12958, EC 3.1.3.5). Catalysed by 5'/3'-nucleotidase: ZZ6_0322.
* dAMP <=> dADP. ATP + dAMP <=> ADP + dADP (R01547, EC 2.7.4.3). Catalysed by adenylate kinase: ZZ6_0727.
* dAMP => Deoxyadenosine. dAMP + H2O <=> Deoxyadenosine + Orthophosphate (R02088, EC 3.1.3.5). Catalysed by 5'/3'-nucleotidase: ZZ6_0322.
* Deoxyadenosine => Deoxyinosine. Deoxyadenosine + H2O <=> Deoxyinosine + Ammonia (R02556, EC 3.5.4.4). Catalysed by adenosine deaminase: ZZ6_0624.

The pathway described above: Nucleotide metabolism - Zymomonas mobilis subsp. mobilis ATCC 29191
KEGG pathway zmb01232
Class: Pathway map
